A KEGG organism pathway
Organism: Aurantiacibacter atlanticus (Prokaryotes > Bacteria > Alphaproteobacteria > Aurantiacibacter)
Projected from a reference pathway through KEGG orthologs, so not all of it need apply to this organism.

[Reaction sequence 1]
1. Sulfate => Adenylyl sulfate. ATP + Sulfate <=> Diphosphate + Adenylyl sulfate (R00529, EC 2.7.7.4). Catalysed by bifunctional enzyme CysN/CysC: CP97_03940; sulfate adenylyltransferase subunit 2: CP97_03945.
2. Adenylyl sulfate => 3'-Phosphoadenylyl sulfate. ATP + Adenylyl sulfate <=> ADP + 3'-Phosphoadenylyl sulfate (R00509, EC 2.7.1.25). Catalysed by bifunctional enzyme CysN/CysC: CP97_03940.
3. 3'-Phosphoadenylyl sulfate => Sulfite. Thioredoxin + 3'-Phosphoadenylyl sulfate <=> Thioredoxin disulfide + Sulfite + Adenosine 3',5'-bisphosphate (R02021, EC 1.8.4.8). Catalysed by phosphoadenosine phosphosulfate reductase: CP97_12010.
4. Sulfite => Hydrogen sulfide. Hydrogen sulfide + 3 NADP+ + 3 H2O <=> Sulfite + 3 NADPH + 3 H+ (R00858, EC 1.8.1.2). Catalysed by sulfite reductase (NADPH) hemoprotein beta-component: CP97_12000.

[Further reactions]
* Hydrogen sulfide => L-Cysteine. O-Acetyl-L-serine + Hydrogen sulfide <=> L-Cysteine + Acetate (R00897, EC 2.5.1.47). Catalysed by cysteine synthase: CP97_09865, CP97_12160.

The pathway described above: Sulfur cycle - Aurantiacibacter atlanticus
KEGG pathway ery01320
Class: Pathway map

[Modules complete in this genome]
* Cysteine biosynthesis, serine => cysteine (M00021)
